One subsystem of blankName (QuantitativeBiology/ai-hackathon-humangem), a genome-scale metabolic model of Homo sapiens: 256 reactions and 94 genes (part 1 of 2).

1. cholesterol,NADPH-hemoprotein reductase:oxygen oxidoreductase (7alpha-hydroxylating), EC 1.14.13.17
   cholesterol + H+ + NADPH + O2 → 7alpha-hydroxycholesterol + H2O + NADP+  (endoplasmic reticulum)
   Genes: CYP7A1
   Evidence: PMID 1591235, 2106520, 7288293

2. 7alpha-Hydroxycholesterol:NAD+ 3-oxidoreductase, EC 1.1.1.181
   7alpha-hydroxycholesterol + NAD+ → 7alpha-hydroxycholest-4-en-3-one + H+ + NADH  (endoplasmic reticulum)
   Genes: HSD3B7

3. 7alpha-hydroxycholest-4-en-3-one,[reduced NADPH---hemoprotein reductase]:oxygen oxidoreductase (12alpha-hydroxylating), EC 1.14.13.95
   7alpha-hydroxycholest-4-en-3-one + H+ + NADPH + O2 → 7alpha,12alpha-dihydroxycholest-4-en-3-one + H2O + NADP+  (endoplasmic reticulum)
   Genes: CYP8B1
   Evidence: PMID 1591235, 6806291

4. MAR01590, EC 1.14.13.95
   7alpha-hydroxycholest-4-en-3-one + H+ + NADH + O2 → 7alpha,12alpha-dihydroxycholest-4-en-3-one + H2O + NAD+  (endoplasmic reticulum)
   Genes: CYP8B1

5. Cholest-5-Ene-3Beta, 7Alpha-Diol:NAD+ 3-Oxidoreductase Bile Acid Biosynthesis, EC 1.1.1.181
   25-hydroxycholesterol + NADP+ ⇌ 7alpha-hydroxycholest-4-en-3-one + H+ + NADPH  (endoplasmic reticulum)
   Genes: HSD3B7
   Evidence: PMID 12679481

6. Cholest-5-ene-3beta,7alpha-diol:NAD+ 3-oxidoreductase, EC 1.1.1.181
   7alpha-hydroxycholesterol + NADP+ → 7alpha-hydroxycholest-4-en-3-one + H+ + NADPH  (endoplasmic reticulum)
   Genes: HSD3B7
   Evidence: PMID 12679481

7. 7alpha-Hydroxy-5beta-cholestan-3-one:NADP+ delta4-oxidoreductase, EC 1.3.1.3, 1.3.99.6
   7alpha,12alpha-dihydroxycholest-4-en-3-one + H+ + NADPH → 7alpha,12alpha-dihydroxy-5beta-cholestan-3-one + NADP+  (cytosol)
   Genes: AKR1D1
   Evidence: PMID 7508385

8. 3alpha,7alpha,12alpha-Trihydroxy-5beta-cholestane:NAD+ oxidoreductase (B-specific), EC 1.1.1.50
   7alpha,12alpha-dihydroxy-5beta-cholestan-3-one + H+ + NADH → 5beta-cholestan-3alpha,7alpha,12alpha-triol + NAD+  (cytosol)
   Genes: AKR1C4
   Evidence: PMID 1591235, 3459552

9. MAR01604, EC 1.14.13.15
   5beta-cholestan-3alpha,7alpha,12alpha-triol + H+ + NADPH + O2 → 5beta-cholestane-3alpha,7alpha,12alpha,26-tetrol + H2O + NADP+  (cytosol)
   Genes: CYP27A1
   Evidence: PMID 1591235, 271969, 4026854, 7077149

10. MAR01608, EC 1.14.13.15
   5beta-cholestane-3alpha,7alpha,12alpha,26-tetrol + NAD+ → 3alpha,7alpha,12alpha-trihydroxy-5beta-cholestan-26-al + H+ + NADH  (cytosol)
   Genes: CYP27A1
   Evidence: PMID 1591235, 6338006

11. 3alpha,7alpha,12alpha-Trihydroxy-5beta-cholestan-26-al:NAD+ 26-oxidoreductase, EC 1.14.13.15
   3alpha,7alpha,12alpha-trihydroxy-5beta-cholestan-26-al + H2O + NAD+ → 3alpha,7alpha,12alpha-trihydroxy-5beta-cholestanate + 2 H+ + NADH  (cytosol)
   Genes: CYP27A1
   Evidence: PMID 1591235, 5723340, 5914340

12. 3alpha,7alpha,12alpha-trihydroxy-5beta-cholestanoate:CoA ligase (AMP-forming), EC 6.2.1.7
   3alpha,7alpha,12alpha-trihydroxy-5beta-cholestanate + ATP + CoA → 25(R)THCA-CoA + AMP + PPi  (cytosol)
   Genes: SLC27A5 or SLC27A2
   Evidence: PMID 10479480, 10749848, 11980911

13. MAR03210
   H2O + NADP+ + 3alpha,7alpha,12alpha-trihydroxy-5beta-cholestan-27-al ⇌ 3alpha,7alpha,12alpha-trihydroxy-5beta-cholestanate + 2 H+ + NADPH  (cytosol)
   Evidence: PMID 9210654, 9660774

14. Aldehyde Dehydrogenase (NAD+), EC 1.2.1.3
   3alpha,7alpha,12alpha-trihydroxy-5beta-cholestanate + 2 H+ + NADH ⇌ H2O + NAD+ + 3alpha,7alpha,12alpha-trihydroxy-5beta-cholestan-27-al  (cytosol)
   Genes: ALDH3A1 or ALDH9A1
   Evidence: PMID 1591235

15. MAR03774
   5beta-cholestane-3alpha,7alpha,12alpha,27,27-pentaol ⇌ H2O + 3alpha,7alpha,12alpha-trihydroxy-5beta-cholestan-27-al  (cytosol)
   Evidence: PMID 9210654, 9660774

16. MAR01803, EC 1.14.13.15
   3alpha,7alpha,12alpha-trihydroxy-5beta-cholestan-26-al + H+ + NADH ⇌ 5beta-cholestane-3alpha,7alpha,12alpha,27-tetraol + NAD+  (cytosol)
   Genes: CYP27A1
   Evidence: PMID 9660774

17. MAR01804, EC 1.14.13.-
   5beta-cholestane-3alpha,7alpha,12alpha,27-tetraol + H+ + NADPH + O2 → 5beta-cholestane-3alpha,7alpha,12alpha,27,27-pentaol + H2O + NADP+  (cytosol)
   Genes: CYP2E1 or CYP27A1
   Evidence: PMID 9210654, 9660774

18. MAR03766
   5beta-cholestane-3alpha,7alpha,12alpha,26-tetrol + H+ + NADPH + O2 → 5beta-cholestane-3alpha,7alpha,12alpha,27,27-pentaol + H2O + NADP+  (cytosol)
   Evidence: PMID 9210654, 9660774

19. Quinine 3-Monooxygenase, EC 1.14.13.67
   5beta-cholestan-3alpha,7alpha,12alpha-triol + H+ + NADPH + O2 → H2O + NADP+ + 5beta-cholestane-3alpha,7alpha,12alpha,25-tetrol  (cytosol)
   Evidence: PMID 10706592, 11454857, 9931427

20. Quinine 3-Monooxygenase, EC 1.14.13.67
   H+ + NADPH + O2 + 5beta-cholestane-3alpha,7alpha,12alpha,25-tetrol → H2O + NADP+ + 5beta-cholestane-3alpha,7alpha,12alpha,23,25-pentol  (cytosol)
   Evidence: PMID 10706592, 11454857, 9931427

21. Quinine 3-Monooxygenase, EC 1.14.13.67
   H+ + NADPH + O2 + 5beta-cholestane-3alpha,7alpha,12alpha,25-tetrol → H2O + NADP+ + 5beta-cholestane-3alpha,7alpha,12alpha,24r,25-pentol  (cytosol)
   Evidence: PMID 10706592, 11454857, 9931427

22. Quinine 3-Monooxygenase, EC 1.14.13.67
   H+ + NADPH + O2 + 5beta-cholestane-3alpha,7alpha,12alpha,25-tetrol → H2O + NADP+ + 5beta-cholestane-3alpha,7alpha,12alpha,25,27-pentol  (cytosol)
   Evidence: PMID 10706592, 11454857, 9931427

23. 3alpha,7alpha,12alpha-Trihydroxy-5beta-cholestane:NADP+ oxidoreductase (B-specific), EC 1.1.1.50, 1.1.1.213
   7alpha,12alpha-dihydroxy-5beta-cholestan-3-one + H+ + NADPH → 5beta-cholestan-3alpha,7alpha,12alpha-triol + NADP+  (cytosol)
   Genes: AKR1C2 or AKR1C1 or AKR1C3 or AKR1C4
   Evidence: PMID 1591235, 3459552

24. MAR01605, EC 1.14.13.15
   5beta-cholestan-3alpha,7alpha,12alpha-triol + H+ + NADPH + O2 → 5beta-cholestane-3alpha,7alpha,12alpha,26-tetrol + H2O + NADP+  (mitochondria)
   Genes: CYP27A1
   Evidence: PMID 1708392, 2019602, 9660774

25. MAR01609, EC 1.14.13.15
   5beta-cholestane-3alpha,7alpha,12alpha,26-tetrol + NAD+ → 3alpha,7alpha,12alpha-trihydroxy-5beta-cholestan-26-al + H+ + NADH  (mitochondria)
   Genes: CYP27A1

26. MAR01613, EC 1.14.13.15
   3alpha,7alpha,12alpha-trihydroxy-5beta-cholestan-26-al + NADH + O2 → 3alpha,7alpha,12alpha-trihydroxy-5beta-cholestanate + H2O + NAD+  (mitochondria)
   Genes: CYP27A1

27. MAR03214
   3alpha,7alpha,12alpha-trihydroxy-5beta-cholestan-27-al + H2O + NADP+ ⇌ 3alpha,7alpha,12alpha-trihydroxy-5beta-cholestanate + 2 H+ + NADPH  (mitochondria)
   Genes: CYP27A1
   Evidence: PMID 9210654, 9660774

28. Aldehyde Dehydrogenase (NAD+), EC 1.2.1.3
   3alpha,7alpha,12alpha-trihydroxy-5beta-cholestanate + 2 H+ + NADH → 3alpha,7alpha,12alpha-trihydroxy-5beta-cholestan-27-al + H2O + NAD+  (mitochondria)
   Genes: ALDH2 or ALDH1B1 or ALDH7A1
   Evidence: PMID 1591235

29. MAR01806, EC 1.14.13.15
   3alpha,7alpha,12alpha-trihydroxy-5beta-cholestan-27-al + H+ + NADH ⇌ 5beta-cholestane-3alpha,7alpha,12alpha,27-tetraol + NAD+  (mitochondria)
   Genes: CYP27A1
   Evidence: PMID 9660774

30. MAR01802, EC 1.14.13.-
   5beta-cholestan-3alpha,7alpha,12alpha-triol + H+ + NADPH + O2 ⇌ 5beta-cholestane-3alpha,7alpha,12alpha,27-tetraol + H2O + NADP+  (mitochondria)
   Genes: CYP2E1 or CYP27A1
   Evidence: PMID 9660774, 9660774, 9210654

31. MAR01805, EC 1.14.13.-
   5beta-cholestane-3alpha,7alpha,12alpha,27-tetraol + H+ + NADPH + O2 → 5beta-cholestane-3alpha,7alpha,12alpha,27,27-pentaol + H2O + NADP+  (mitochondria)
   Genes: CYP2E1 or CYP27A1
   Evidence: PMID 9210654, 9660774

32. MAR01807, EC 1.14.13.15
   3alpha,7alpha,12alpha-trihydroxy-5beta-cholestan-27-al + H2O ⇌ 5beta-cholestane-3alpha,7alpha,12alpha,27,27-pentaol  (mitochondria)
   Genes: CYP27A1
   Evidence: PMID 9210654, 9660774

33. MAR03209, EC 1.14.13.67
   5beta-cholestane-3alpha,7alpha,12alpha,26-tetrol + NAD+ ⇌ 3alpha,7alpha,12alpha-trihydroxy-5beta-cholestan-27-al + H+ + NADH  (mitochondria)
   Genes: CYP27A1
   Evidence: PMID 9660774

34. MAR01614, EC 1.14.13.15
   3alpha,7alpha,12alpha-trihydroxy-5beta-cholestan-26-al + NADPH + O2 → 3alpha,7alpha,12alpha-trihydroxy-5beta-cholestanate + H2O + NADP+  (mitochondria)
   Genes: CYP27A1
   Evidence: PMID 1708392, 9660774

35. MAR01610, EC 1.14.13.15
   5beta-cholestane-3alpha,7alpha,12alpha,26-tetrol + NADP+ → 3alpha,7alpha,12alpha-trihydroxy-5beta-cholestan-26-al + H+ + NADPH  (mitochondria)
   Genes: CYP27A1
   Evidence: PMID 1708392, 9660774

36. MAR03768
   5beta-cholestane-3alpha,7alpha,12alpha,26-tetrol + H+ + NADPH + O2 → 5beta-cholestane-3alpha,7alpha,12alpha,27,27-pentaol + H2O + NADP+  (mitochondria)
   Genes: CYP27A1
   Evidence: PMID 9210654, 9660774

37. 3alpha,7alpha,12alpha-trihydroxy-5beta-cholestanoate:CoA ligase (AMP-forming), EC 6.2.1.7
   3alpha,7alpha,12alpha-trihydroxy-5beta-cholestanate + ATP + CoA → 25(R)THCA-CoA + AMP + PPi  (endoplasmic reticulum)
   Genes: SLC27A5 or SLC27A2
   Evidence: PMID 10198260, 3183523, 8301225

38. Alpha-Methylacyl Coenzyme A Racemase, EC 5.1.99.4
   25(R)THCA-CoA → 25(S)THCA-CoA  (endoplasmic reticulum)
   Genes: AMACR

39. 3alpha,7alpha,12alpha-trihydroxy-5beta-cholestanoate:CoA ligase (AMP-forming), EC 6.2.1.7
   3alpha,7alpha,12alpha-trihydroxy-5beta-cholestanate + ATP + CoA → 25(R)THCA-CoA + AMP + PPi  (peroxisome)
   Genes: SLC27A5 or SLC27A2

40. 3alpha,7alpha,12alpha-trihydroxy-5beta-cholestan-26-oyl-CoA 25-epimerase, EC 5.1.99.4
   25(R)THCA-CoA → 25(S)THCA-CoA  (peroxisome)
   Genes: AMACR
   Evidence: PMID 11864182, 11060344, 10709654, 11060344, 11060344

41. MAR01638, EC 1.3.3.6, 1.17.99.-
   25(S)THCA-CoA + FADH2 + O2 → 3alpha,7alpha,12alpha-trihydroxy-5beta-cholest-24-enoyl-CoA + FAD + 2 H2O  (peroxisome)
   Genes: ACOX3 or ACOX1
   Evidence: PMID 11356170, 8943006

42. (24R,25R)-3alpha,7alpha,12alpha,24-tetrahydroxy-5beta-cholestanoyl-CoA hydro-lyase [(24E)-3alpha,7alpha,12alpha-trihydroxy-5beta-cholest-24-enoyl-CoA-forming], EC 4.2.1.107
   3alpha,7alpha,12alpha-trihydroxy-5beta-cholest-24-enoyl-CoA + H2O → (24R,25R)3alpha,7alpha,12alpha,24-tetrahydroxy-5beta-cholestanoyl-CoA  (peroxisome)
   Genes: ACAA1 and EHHADH and HSD17B4
   Evidence: PMID 8902629, 10709654

43. (24R,25R)-3alpha,7alpha,12alpha,24-tetrahydroxy-5beta-cholestanoyl-CoA:NAD+ oxidoreductase, EC 1.1.1.35, 1.1.1.211
   (24R,25R)3alpha,7alpha,12alpha,24-tetrahydroxy-5beta-cholestanoyl-CoA + NAD+ → 3alpha,7alpha,12alpha-trihydroxy-5beta-24-oxocholestanoyl-CoA + H+ + NADH  (peroxisome)
   Genes: ACAA1 and EHHADH and HSD17B4
   Evidence: PMID 11330072, 10709654

44. 3alpha,7alpha,12alpha-trihydroxy-5beta-cholanoyl-CoA:propanoyl-CoA C-acyltransferase, EC 2.3.1.176, 2.3.1.16
   3alpha,7alpha,12alpha-trihydroxy-5beta-24-oxocholestanoyl-CoA + CoA → choloyl-CoA + propanoyl-CoA  (peroxisome)
   Genes: ACAA1 or SCP2 or MYO5B
   Evidence: PMID 1121274, 11356164, 6378901

45. choloyl-CoA hydrolase, EC 3.1.2.27
   choloyl-CoA + H2O → cholate + CoA + H+  (peroxisome)
   Genes: ACOT8
   Evidence: PMID 11454857, 10944470, 10817395, 11673457

46. Choloyl-CoA:glycine N-choloyltransferase, EC 2.3.1.65
   choloyl-CoA + taurine → CoA + taurocholate  (peroxisome)
   Genes: BAAT
   Evidence: PMID 10884298, 12239217, 12543708, 15026425, 3741411, 6884990

47. Bile Acid Coenzyme A: Amino Acid N-Acyltransferase, EC 2.3.1.65
   choloyl-CoA + glycine → CoA + glycocholate  (peroxisome)
   Genes: BAAT

48. MAR01659
   ATP [cytosol] + choloyl-CoA [cytosol] + H2O [cytosol] → ADP [cytosol] + choloyl-CoA [peroxisome] + H+ [cytosol] + Pi [cytosol]
   Genes: IDH3G or PDZD4 or ABCD1 or SLC6A8 or PNCK or SRPK3 or BCAP31
   Evidence: PMID 18619829, 6469982

49. choloyl-CoA hydrolase, EC 3.1.2.27
   choloyl-CoA + H2O → cholate + CoA + H+  (cytosol)
   Genes: ACOT8
   Evidence: PMID 10884298

50. MAR01830, EC 1.14.13.17
   cholate + H2O + NADP+ → 3alpha,12alpha-dihydroxy-5beta-cholanate + H+ + NADPH + O2  (cytosol)
   Genes: CYP7A1
   Evidence: PMID 12393855, 11344576

51. MAR01832, EC 6.2.1.7
   3alpha,12alpha-dihydroxy-5beta-cholanate + ATP + CoA → AMP + deoxycholoyl-CoA + PPi  (cytosol)
   Genes: SLC27A5 or SLC27A2
   Evidence: PMID 6639941

52. MAR01835, EC 2.3.1.65
   CoA + H+ + taurodeoxycholate ⇌ deoxycholoyl-CoA + taurine  (cytosol)
   Genes: BAAT
   Evidence: PMID 11980911, 11980911, 10884298

53. MAR10069
   deoxycholoyl-CoA + glycine → CoA + glycodeoxycholate  (cytosol)

54. Glycodeoxycholate amidohydrolase, EC 3.5.1.24
   3alpha,12alpha-dihydroxy-5beta-cholanate + glycine + H+ ⇌ glycodeoxycholate + H2O  (cytosol)

55. Glycodeoxycholic acid sulfotransferase, EC 2.8.2.14
   glycodeoxycholate + PAPS → H+ + PAP + Glycodeoxycholic acid 3-sulfate  (cytosol)
   Genes: SULT2A1
   Evidence: PMID 16949895, 19131563, 25210150

56. 3'-Phosphoadenylylsulfate:taurolithocholate sulfotransferase, EC 2.8.2.14
   PAPS + taurolithocholate ⇌ H+ + PAP + sulfotaurolithocholate  (cytosol)
   Genes: SULT2A1

57. Choloyl-CoA:glycine N-choloyltransferase, EC 2.3.1.65
   choloyl-CoA + taurine → CoA + taurocholate  (cytosol)
   Genes: BAAT
   Evidence: PMID 10884298, 12239217, 12543708, 15026425, 3741411, 6884990

58. Taurocholic acid sulfotransferase, EC 2.8.2.14
   PAPS + taurocholate → H+ + PAP + Taurocholic acid 3-sulfate  (cytosol)
   Genes: SULT2A1
   Evidence: PMID 16949895, 19131563, 25210150

59. 3alpha,7alpha-dihydroxy-5beta-cholanoyl-CoA:taurine N-choloyltransferase, EC 2.3.1.65
   chenodeoxycholoyl-CoA + taurine → CoA + taurochenodeoxycholate  (cytosol)
   Genes: BAAT
   Evidence: PMID 12810727, 6884990

60. Taurochenodeoxycholic acid 6alpha-hydroxylase, EC 1.14.13.97
   NADPH + O2 + taurochenodeoxycholate → H2O + NADP+ + Taurohyocholic acid; N-(3alpha,6alpha,7alpha-Trihydroxy-5beta-cholan-24-oyl)taurine  (cytosol)
   Genes: CYP3A4
   Evidence: PMID 10216279, 17263554

61. Taurochenodeoxycholic acid sulfotransferase, EC 2.8.2.14
   PAPS + taurochenodeoxycholate → H+ + PAP + Taurochenodeoxycholic acid 3-sulfate  (cytosol)
   Genes: SULT2A1
   Evidence: PMID 16949895, 19131563, 25210150

62. MAR01841, EC 6.2.1.-, 2.3.1.65
   ATP + lithocholate + taurine → AMP + H+ + PPi + taurolithocholate  (cytosol)
   Genes: BAAT
   Evidence: PMID 11980911, 11980911

63. hypotaurine:NAD+ oxidoreductase, EC 1.8.1.3
   H+ + NADH + taurine → H2O + hypotaurine + NAD+  (cytosol)
   Evidence: PMID 13979247, 16680556, 7295801 Closed in the default model.

64. MAR08759
   2 hypotaurine + O2 → 2 taurine  (cytosol) Closed in the default model.

65. Formation of Tauroursodeoxycholate
   taurine + Ursodeoxycholyl Coenzyme A → CoA + tauroursodeoxycholate  (cytosol)
   Genes: BAAT
   Evidence: PMID 11344576, 6631218

66. Transport of Bile Acid, Tauroursodeoxycholate, Active Transport
   ATP [cytosol] + H2O [cytosol] + tauroursodeoxycholate [cytosol] → ADP [cytosol] + H+ [cytosol] + Pi [cytosol] + tauroursodeoxycholate [extracellular]
   Genes: ABCB11 or ABCC3 or ABCC11
   Evidence: PMID 19498215

67. Tauroursodeoxycholic acid sulfotransferase, EC 2.8.2.14
   PAPS + tauroursodeoxycholate → H+ + PAP + Tauroursodeoxycholic acid 3-sulfate  (cytosol)
   Genes: SULT2A1
   Evidence: PMID 16949895, 19131563, 25210150

68. MAR10093
   taurine + alpha-muricholoyl-CoA → CoA + H+ + tauro-alpha-muricholic acid  (cytosol)
   Evidence: PMID 12810727, 6884990

69. MAR10096
   taurine + beta-muricholoyl-CoA → CoA + H+ + tauro-beta-muricholic acid  (cytosol)
   Evidence: PMID 12810727, 6884990

70. MAR10099
   taurine + omega-muricholoyl-CoA → CoA + H+ + tauro-omega-muricholic acid  (cytosol)
   Evidence: PMID 12810727, 6884990

71. MAR10107
   taurine + hyocholoyl-CoA → CoA + H+ + taurohyocholic acid  (cytosol)
   Evidence: PMID 12810727, 6884990

72. MAR10113
   taurine + dehydrocholoyl-CoA → CoA + H+ + taurodehydrocholic acid  (cytosol)
   Evidence: PMID 12810727, 6884990

73. MAR10123
   taurine + hyodeoxycholoyl-CoA → CoA + H+ + tauro-hyodeoxycholic acid  (cytosol)

74. MAR10130
   taurine + ursodeoxycholoyl-CoA → CoA + tauroursodeoxycholate  (cytosol)

75. 3-dehydro-deoxycholic acid formation, EC 1.14.13.97
   3alpha,12alpha-dihydroxy-5beta-cholanate + H+ + NADPH + O2 → 2 H2O + NADP+ + 3-dehydro-Deoxycholate  (cytosol)
   Genes: CYP3A4
   Evidence: PMID 15708356, 17263554

76. UDP-Glucuronosyltransferase (UGT) cytosolic (deoxycholic acid), EC 2.4.1.17
   3alpha,12alpha-dihydroxy-5beta-cholanate + UDP-glucuronate → UDP + Deoxycholic acid-24glucuronide, CDA-24G  (cytosol)
   Genes: UGT2B7 or UGT2A1
   Evidence: PMID 23756265, 21995321

77. UDP-Glucuronosyltransferase (UGT) cytosolic (deoxycholic acid), EC 2.4.1.17
   3alpha,12alpha-dihydroxy-5beta-cholanate + UDP-glucuronate → UDP + Deoxycholic acid-3glucuronide, CDA-3G  (cytosol)
   Genes: UGT2B7 or UGT2A1
   Evidence: PMID 23756265, 21995321

78. Deoxycholic acid sulfotransferase, EC 2.8.2.14
   3alpha,12alpha-dihydroxy-5beta-cholanate + PAPS → H+ + PAP + Deoxycholic acid 3-sulfate  (cytosol)
   Genes: SULT2A1
   Evidence: PMID 16949895, 19131563, 25210150

79. 3-dehydrocholic acid formation, EC 1.14.13.97
   cholate + H+ + NADPH + O2 → 2 H2O + NADP+ + 3-Dehydrocholic acid; 3oxo-7alpha,12alpha-Dihydroxy-5beta-cholan-24-oic acid  (cytosol)
   Genes: CYP3A4
   Evidence: PMID 15708356, 17263554

80. UDP-Glucuronosyltransferase (UGT) cytosolic (cholic acid), EC 2.4.1.17
   cholate + UDP-glucuronate → UDP + Cholic acid-24glucuronide, CA-24G  (cytosol)
   Genes: UGT2A1
   Evidence: PMID 10529008, 8244999, 21995321, 23756265

81. Cholic acid sulfotransferase, EC 2.8.2.14
   cholate + PAPS → H+ + PAP + Cholic acid 3-sulfate  (cytosol)
   Genes: SULT2A1
   Evidence: PMID 16949895, 19131563, 25210150

82. Choloyl-CoA:glycine N-choloyltransferase, EC 2.3.1.65
   choloyl-CoA + glycine → CoA + glycocholate  (cytosol)
   Genes: BAAT
   Evidence: PMID 10884298, 12239217, 12543708, 15026425, 3741411, 6884990

83. Glycocholic acid sulfotransferase, EC 2.8.2.14
   glycocholate + PAPS → H+ + PAP + Glycocholic acid 3-sulfate  (cytosol)
   Genes: SULT2A1
   Evidence: PMID 16949895, 19131563, 25210150

84. MAR01682, EC 1.14.13.15
   5beta-cholestane-3alpha,7alpha-diol + H+ + NADPH + O2 → 5beta-cholestane-3alpha,7alpha,26-triol + H2O + NADP+  (mitochondria)
   Genes: CYP27A1
   Evidence: PMID 1708392, 2019602, 9660774

85. MAR01685, EC 1.14.13.15
   5beta-cholestane-3alpha,7alpha,26-triol + NADP+ → 3alpha,7alpha-dihydroxy-5beta-cholestan-26-al + H+ + NADPH  (mitochondria)
   Genes: CYP27A1
   Evidence: PMID 1708392, 9660774

86. MAR01693, EC 1.14.13.15
   3alpha,7alpha-dihydroxy-5beta-cholestan-26-al + NADPH + O2 → 3alpha,7alpha-dihydroxy-5beta-cholestanate + H2O + NADP+  (mitochondria)
   Genes: CYP27A1
   Evidence: PMID 1708392, 9660774

87. MAR02891, EC 1.14.13.67
   3alpha,7alpha-dihydroxy-5beta-cholestan-26-al + H2O + NADP+ ⇌ 3alpha,7alpha-dihydroxy-5beta-cholestanate + 2 H+ + NADPH  (mitochondria)
   Genes: CYP27A1
   Evidence: PMID 9660774

88. MAR02885, EC 1.5.3.11
   5beta-cholestane-3alpha,7alpha,26-triol + NAD+ ⇌ 3alpha,7alpha-dihydroxy-5beta-cholestan-26-al + H+ + NADH  (mitochondria)
   Genes: CYP27A1
   Evidence: PMID 9660774

89. 5-Beta-Cytochrome P450, Family 27, Subfamily A, Polypeptide 1, EC 1.14.13.15
   5beta-cholestane-3alpha,7alpha,26-triol + H+ + NADPH + O2 → 3alpha,7alpha-dihydroxy-5beta-cholestan-26-al + 2 H2O + NADP+  (mitochondria)
   Genes: CYP27A1

90. MAR01687, EC 1.14.15.15
   5beta-cholestane-3alpha,7alpha-diol + H+ + NADPH + O2 → 5beta-cholestane-3alpha,7alpha,27-triol + H2O + NADP+  (mitochondria)
   Genes: CYP27A1
   Evidence: PMID 11454857

91. MAR01689, EC 1.14.15.15
   5beta-cholestane-3alpha,7alpha,27-triol + NAD+ → 3alpha,7alpha-dihydroxy-5beta-cholestan-27-al + H+ + NADH  (mitochondria)
   Genes: CYP27A1
   Evidence: PMID 9660774

92. MAR01691, EC 1.14.13.15
   3alpha,7alpha-dihydroxy-5beta-cholestan-27-al + H2O + NADP+ → 3alpha,7alpha-dihydroxy-5beta-cholestanate + 2 H+ + NADPH  (mitochondria)
   Genes: CYP27A1
   Evidence: PMID 9660774

93. 3alpha,7alpha-dihydroxy-5beta-cholestanate:CoA ligase (AMP-forming), EC 6.2.1.28, 6.2.1.7
   3alpha,7alpha-dihydroxy-5beta-cholestanate + ATP + CoA → 25(R)DHCA-CoA + AMP + PPi  (endoplasmic reticulum)
   Genes: SLC27A5 or SLC27A2
   Evidence: PMID 10198260, 12543708, 3183523

94. Alpha-Methylacyl Coenzyme A Racemase (Reductase), EC 5.1.99.4
   25(R)DHCA-CoA + 0.5 O2 → H2O + 3alpha,7alpha-dihydroxy-5beta-cholest-24-enoyl-CoA  (endoplasmic reticulum)
   Genes: AMACR

95. 3alpha,7alpha-dihydroxy-5beta-cholestanate:CoA ligase (AMP-forming), EC 6.2.1.28, 6.2.1.7
   3alpha,7alpha-dihydroxy-5beta-cholestanate + ATP + CoA → 25(R)DHCA-CoA + AMP + PPi  (peroxisome)
   Genes: SLC27A5 or SLC27A2
   Evidence: PMID 10198260, 12543708, 3183523

96. 3alpha,7alpha-dihydroxy-5beta-cholestanoyl-CoA 25-epimerase, EC 5.1.99.4
   25(R)DHCA-CoA ⇌ 25(S)DHCA-CoA  (peroxisome)
   Genes: AMACR
   Evidence: PMID 7649182, 11060344, 10655068

97. MAR01704, EC 1.17.99.3
   25(S)DHCA-CoA + FAD → 3alpha,7alpha-dihydroxy-5beta-cholest-24-enoyl-CoA + FADH2  (peroxisome)
   Genes: ACOX2
   Evidence: PMID 8943006, 8387517

98. (24R,25R)-3alpha,7alpha,24-trihydroxy-5beta-cholestanoyl-CoA hydro-lyase [(24E)-3alpha,7alpha-Dihydroxy-5beta-cholest-24-enoyl-CoA-forming], EC 4.2.1.107
   3alpha,7alpha-dihydroxy-5beta-cholest-24-enoyl-CoA + H2O → (24R,25R)3alpha,7alpha,24-trihydroxy-5beta-cholestanoyl-CoA  (peroxisome)
   Genes: EHHADH or HSD17B4
   Evidence: PMID 8902629, 19357427

99. (24R,25R)-3alpha,7alpha,24-trihydroxy-5beta-cholestanoyl-CoA:NAD+ oxidoreductase, EC 4.2.1.107
   (24R,25R)3alpha,7alpha,24-trihydroxy-5beta-cholestanoyl-CoA + NAD+ → 3alpha,7alpha-dihydroxy-24-oxo-5beta-cholestanoyl coa + H+ + NADH  (peroxisome)
   Genes: ACAA1 and EHHADH and HSD17B4
   Evidence: PMID 8902629

100. Propanoyl-CoA:acetyl-CoA C-acyltransferase, EC 2.3.1.176, 2.3.1.154
   3alpha,7alpha-dihydroxy-24-oxo-5beta-cholestanoyl coa + CoA → chenodeoxycholoyl-CoA + propanoyl-CoA  (peroxisome)
   Genes: ACAA1 or SCP2 or MYO5B
   Evidence: PMID 1703300, 10706581

101. chenodeoxycholoyl-CoA hydrolase, EC 3.1.2.2
   chenodeoxycholoyl-CoA + H2O → chenodiol + CoA + H+  (peroxisome)
   Genes: ACOT7 or ACOT2 or BAAT or ACOT4 or ACOT1 or ACOT6
   Evidence: PMID 11673457, 11454857, 10944470, 10817395

102. 3alpha,7alpha-dihydroxy-5beta-cholanoyl-CoA:taurine N-choloyltransferase, EC 2.3.1.65
   chenodeoxycholoyl-CoA + taurine → CoA + taurochenodeoxycholate  (peroxisome)
   Genes: BAAT
   Evidence: PMID 12810727, 6884990

103. Bile Acid Coenzyme A: Amino Acid N-Acyltransferase, EC 2.3.1.65
   chenodeoxycholoyl-CoA + glycine → CoA + glycochenodeoxycholate  (peroxisome)
   Genes: BAAT

104. Hydroxysteroid (17-Beta) Dehydrogenase 4
   (24R,25R)3alpha,7alpha,24-trihydroxy-5beta-cholestanoyl-CoA + 2 H+ + 2 NADPH + O2 → 3alpha,7alpha-dihydroxy-5beta-cholest-24-enoyl-CoA + 3 H2O + 2 NADP+  (peroxisome)
   Genes: HSD17B4

105. Peroxisomal Thiolase 2, EC 2.7.7.4
   7 3alpha,7alpha-dihydroxy-5beta-cholest-24-enoyl-CoA + 3 CO2 + 8 CoA + 2 H2O → 8 propanoyl-CoA + 7 Chenodeoxyglycocholoyl Coenzyme A  (peroxisome)
   Genes: SCP2
   Evidence: PMID 1703300

106. Bile Acid Coenzyme A: Amino Acid N-Acyltransferase, EC 2.3.1.65
   glycine + Chenodeoxyglycocholoyl Coenzyme A → CoA + glycochenodeoxycholate  (peroxisome)
   Genes: BAAT

107. Alpha-Methylacyl Coenzyme A Racemase (Reductase), EC 5.1.99.4
   25(R)DHCA-CoA + 0.5 O2 → 3alpha,7alpha-dihydroxy-5beta-cholest-24-enoyl-CoA + H2O  (peroxisome)
   Genes: AMACR

108. Propionyl Coenzyme A C2-Trimethyltridecanoyltransferase, EC 2.3.1.154
   25(R)DHCA-CoA + CoA + O2 → chenodeoxycholoyl-CoA + H2O + propanoyl-CoA  (peroxisome)
   Genes: SCP2
   Evidence: PMID 10706581

109. chenodeoxycholate:CoA ligase (AMP-forming), EC 6.2.1.7
   ATP + chenodiol + CoA → AMP + chenodeoxycholoyl-CoA + PPi  (endoplasmic reticulum)
   Genes: SLC27A5 or SLC27A2
   Evidence: PMID 10749848, 10884298, 15026425, 438652, 6173037

110. cholesterol,NADPH-hemoprotein reductase:oxygen oxidoreductase (24-hydroxylating), EC 1.14.13.98
   cholesterol + H+ + NADPH + O2 → 24-hydroxycholesterol + H2O + NADP+  (cytosol)
   Genes: CYP46A1
   Evidence: PMID 14640697, 10377398

111. MAR01737, EC 1.14.13.99
   24-hydroxycholesterol + H+ + NADPH + O2 → cholest-5-ene-3beta,7alpha,24(S)-triol + H2O + NADP+  (cytosol)
   Genes: CYP39A1
   Evidence: PMID 10748047

112. MAR01738, EC 1.1.1.181
   cholest-5-ene-3beta,7alpha,24(S)-triol + NAD+ → 4-cholesten-7alpha,24(S)-diol-3-one + H+ + NADH  (cytosol)
   Genes: HSD3B7
   Evidence: PMID 12679481, 11067870

113. MAR01739, EC 1.14.13.95
   4-cholesten-7alpha,24(S)-diol-3-one + H+ + NADPH + O2 → 4-cholesten-7alpha,12alpha,24(S)-triol-3-one + H2O + NADP+  (cytosol)
   Genes: CYP8B1
   Evidence: PMID 10051404

114. MAR01740, EC 1.3.1.3
   4-cholesten-7alpha,12alpha,24(S)-triol-3-one + H+ + NADPH → 5beta-cholestan-7alpha,12alpha,24(S)-triol-3-one + NADP+  (cytosol)
   Genes: AKR1D1
   Evidence: PMID 7508385

115. MAR01742, EC 1.1.1.50
   5beta-cholestan-7alpha,12alpha,24(S)-triol-3-one + H+ + NADPH → 5beta-cholestan-3alpha,7alpha,12alpha,24(S)-tetrol + NADP+  (cytosol)
   Genes: AKR1C4
   Evidence: PMID 11158055

116. MAR01741, EC 1.3.1.3
   4-cholesten-7alpha,24(S)-diol-3-one + H+ + NADPH → 5beta-cholestan-7alpha,24(S)-diol-3-one + NADP+  (cytosol)
   Genes: AKR1D1
   Evidence: PMID 7508385

117. MAR01743, EC 1.1.1.50
   5beta-cholestan-7alpha,24(S)-diol-3-one + H+ + NADPH → 5beta-cholestan-3alpha,7alpha,24(S)-triol + NADP+  (cytosol)
   Genes: AKR1C4
   Evidence: PMID 11158055

118. MAR01746, EC 1.14.13.15
   5beta-cholestan-3alpha,7alpha,12alpha,24(S)-tetrol + H+ + NADPH + O2 → 5beta-cholestan-3alpha,7alpha,12alpha,24(S),27-pentol + H2O + NADP+  (mitochondria)
   Genes: CYP27A1
   Evidence: PMID 1708392, 2019602, 9660774

119. MAR01748, EC 1.14.13.15
   5beta-cholestan-3alpha,7alpha,12alpha,24(S),27-pentol + H+ + NADPH + O2 → 3alpha,7alpha,12alpha,24(S)-tetrahydroxy-5beta-cholestan-27-al + 2 H2O + NADP+  (mitochondria)
   Genes: CYP27A1
   Evidence: PMID 1708392, 9660774

120. MAR01750, EC 1.14.13.15
   3alpha,7alpha,12alpha,24(S)-tetrahydroxy-5beta-cholestan-27-al + NADPH + O2 → H2O + NADP+ + tetraHCA  (mitochondria)
   Genes: CYP27A1
   Evidence: PMID 1708392, 9660774

121. MAR01747, EC 1.14.13.15
   5beta-cholestan-3alpha,7alpha,24(S)-triol + H+ + NADPH + O2 → 5beta-cholestan-3alpha,7alpha,24(S),27-tetrol + H2O + NADP+  (mitochondria)
   Genes: CYP27A1
   Evidence: PMID 1708392, 2019602, 9660774

122. MAR01749, EC 1.14.13.15
   5beta-cholestan-3alpha,7alpha,24(S),27-tetrol + H+ + NADPH + O2 → 3alpha,7alpha,24(S)-trihydroxy-5beta-cholestan-27-al + 2 H2O + NADP+  (mitochondria)
   Genes: CYP27A1
   Evidence: PMID 1708392, 9660774

123. MAR01751, EC 1.14.13.15
   3alpha,7alpha,24(S)-trihydroxy-5beta-cholestan-27-al + NADPH + O2 → 3,7,24THCA + H2O + NADP+  (mitochondria)
   Genes: CYP27A1
   Evidence: PMID 1708392, 9660774

124. MAR01754, EC 6.2.1.7
   ATP + CoA + tetraHCA → 25(R)TetraHCA-CoA + AMP + PPi  (cytosol)
   Genes: SLC27A5 or SLC27A2
   Evidence: PMID 10479480, 10749848, 11980911

Subsystem: Bile acid biosynthesis